A KEGG organism pathway
Organism: Streptococcus pyogenes Alab49 (serotype M53) (Prokaryotes > Bacteria > Bacilli > Streptococcus)
The steps and any description are KEGG's general ones. This genome's genes are matched to them by orthology.

Reactions:
1D-myo-Inositol 3-phosphate => myo-Inositol. 1D-myo-Inositol 3-phosphate + H2O <=> myo-Inositol + Orthophosphate (R01187, EC 3.1.3.25). Catalysed by myo-inositol-1(or 4)-monophosphatase: SPYALAB49_000948.
Inositol 1-phosphate => myo-Inositol. Inositol 1-phosphate + H2O <=> myo-Inositol + Orthophosphate (R01185, EC 3.1.3.25). Catalysed by myo-inositol-1(or 4)-monophosphatase: SPYALAB49_000948.
Glycerone phosphate => D-Glyceraldehyde 3-phosphate. D-Glyceraldehyde 3-phosphate <=> Glycerone phosphate (R01015, EC 5.3.1.1). Catalysed by triosephosphate isomerase (TIM): tpiA (SPYALAB49_000540).
myo-Inositol 4-phosphate => myo-Inositol. myo-Inositol 4-phosphate + H2O <=> myo-Inositol + Orthophosphate (R01186, EC 3.1.3.25). Catalysed by myo-inositol-1(or 4)-monophosphatase: SPYALAB49_000948.
scyllo-Inositol <=> 2,4,6/3,5-Pentahydroxycyclohexanone. scyllo-Inositol + NADP+ <=> 2,4,6/3,5-Pentahydroxycyclohexanone + NADPH + H+ (R09954, EC 1.1.1.-). Catalysed by scyllo-inositol 2-dehydrogenase (NADP+): SPYALAB49_000390.

The pathway described above: Inositol phosphate metabolism - Streptococcus pyogenes Alab49 (serotype M53)
KEGG pathway stz00562
Class: Metabolism > Carbohydrate metabolism
